Nicotinate and nicotinamide metabolism in Rickettsia rickettsii str. Arizona
Subsystem of Path2Models BMID000000140376, a genome-scale metabolic model of Rickettsia rickettsii str. Arizona. It holds 2 reactions and 4 genes.
The model assigns no subsystems; reactions are grouped by the KEGG pathway of their KEGG reaction, so a group may be only a fragment of its pathway. Arrows are two-way because the pipeline did not curate directions.

- H(+) + NADP(+) + ADP ⇌ ATP + NAD(+) in the intracellular. ATP:NAD+ 2'-phosphotransferase (EC 2.7.1.23), encoded by RPO_03460 or RPO_00615 or RPO_07340 or RPO_07345.
- NADPH + NAD(+) ⇌ NADH(2-) + NADP(+) in the intracellular. NADPH:NAD+ oxidoreductase (EC 1.6.1.1, 1.6.1.2), encoded by RPO_00615 or RPO_07340 or RPO_07345 or RPO_03460.

Genes: RPO_03460, RPO_00615, RPO_07340, RPO_07345